Glutathione metabolism in Schleiferilactobacillus harbinensis DSM 16991
Subsystem of Lactobacillus harbinensis DSM 16991 (Tjmoutinho/Lactobacillus), a genome-scale metabolic model of Schleiferilactobacillus harbinensis DSM 16991. It holds 4 reactions and 4 genes.
The model file names no subsystems; reactions are grouped by the subsystem or pathway that their identifiers have in BiGG, VMH, KEGG or MetaCyc, so a group may be only a fragment of its pathway.

reaction | equation | compartment | EC | gene rule | PMID
L-cysteinylglycine dipeptidase | H2O + Cys-Gly ⇌ Glycine + L-Cysteine | cytosol | 3.4.11.1, 3.4.11.2, 3.4.11.23 | 1122147_._3_._peg_._427 or 1122147_._3_._peg_._2965 | -
glutathione gamma-glutamylaminopeptidase | L-Glutamate + Cys-Gly → H2O + GSH | cytosol | 2.3.2.2, 3.4.19.13 | - | -
Glutathione:hydrogen-peroxide oxidoreductase | H2O2 + 2 GSH → 2 H2O + Oxidized glutathione | cytosol | 1.11.1.9 | 1122147_._3_._peg_._2966 or 1122147_._3_._peg_._2966 | -
Thiosulfate:thiol sulfurtransferase | 2 GSH + H2S2O3 ⇌ H+ + Sulfite + Oxidized glutathione + H2S | cytosol | 2.8.1.3 | 1122147_._3_._peg_._104 | -

Genes: 1122147_._3_._peg_._427, 1122147_._3_._peg_._2965, 1122147_._3_._peg_._2966, 1122147_._3_._peg_._104